AGORA2 Salmonella enterica subsp enterica serovar Enteritidis str CDC 2010K 1455: Butanoate metabolism
Organism: Salmonella enterica subsp enterica serovar Enteritidis str CDC 2010K 1455
10 reactions and 10 genes.

1. (S)-3-Hydroxybutanoyl-coa[c] 3-epimerase, EC 5.1.2.3
   (S)-3-hydroxybutanoyl-CoA(4-) <=> (R)-3-hydroxybutanoyl-CoA(4-)  (cytosol)
   Genes: SEEE1455_RS23930 or SEEE1455_RS41125

2. (R)-3-Hydroxybutanoate:NAD+ oxidoreductase, EC 1.1.1.30
   (R)-3-hydroxybutyrate + NAD+ <=> Acetoacetate + H+ + NADH  (cytosol)
   Genes: SEEE1455_RS36110

3. Acetyl-CoA:acetoacetyl-CoA transferase, reversible, EC 2.8.3.8
   Acetoacetyl-CoA + Acetate <=> Acetoacetate + Acetyl-CoA  (cytosol)
   Genes: SEEE1455_RS27230 and SEEE1455_RS27230

4. acetyl-CoA: 4-hydroxybutanoate CoA transferase, EC 2.8.3.-
   4-Hydroxybutanoate + Acetyl-CoA <=> 4-Hydroxybutyryl-CoA + Acetate  (cytosol)
   Genes: SEEE1455_RS35085

5. Acetyl-CoA:butyrate-CoA transferase, reversible, EC 2.8.3.8
   Acetate + Butanoyl-CoA <=> Acetyl-CoA + Butyrate  (cytosol)
   Genes: SEEE1455_RS27230 and SEEE1455_RS27230

6. glutaryl-CoA dehydrogenase, EC 1.3.8.6
   FAD + glutaryl-CoA(5-) + H+ => crotonoyl-CoA(4-) + CO2 + FADH2  (cytosol)

7. acyl-CoA dehydrogenase (butanoyl-CoA), EC 1.3.8.1
   crotonoyl-CoA(4-) + H+ + NADH <=> Butanoyl-CoA + NAD+  (cytosol)
   Genes: SEEE1455_RS45540

8. Hydroxymethylglutaryl-CoA lyase, EC 4.1.3.4
   Hydroxymethylglutaryl-CoA => Acetoacetate + Acetyl-CoA  (cytosol)
   Genes: SEEE1455_RS35075

9. succinate-semialdehyde dehydrogenase (NAD), reversible, EC 1.2.1.16, 1.2.1.24
   H2O + NAD+ + Succinic semialdehyde <=> 2 H+ + NADH + Succinate  (cytosol)
   Genes: SEEE1455_RS37225 or SEEE1455_RS26335

10. succinate-semialdehyde dehydrogenase (NADP), reversible, EC 1.2.1.16
   H2O + NADP+ + Succinic semialdehyde <=> 2 H+ + NADPH + Succinate  (cytosol)
   Genes: SEEE1455_RS36720

Genes: SEEE1455_RS23930, SEEE1455_RS41125, SEEE1455_RS27230, SEEE1455_RS35085, SEEE1455_RS45540, SEEE1455_RS36110, SEEE1455_RS35075, SEEE1455_RS37225, SEEE1455_RS26335, SEEE1455_RS36720